One subsystem of gapfilled_cpd00557_c0 (C-CoMP-STC/GEM-mit1002), a genome-scale metabolic model of an organism or community that the file does not name: 9 reactions and 6 genes.
The model file names no subsystems; reactions are grouped by the subsystem or pathway that their identifiers have in BiGG, VMH, KEGG or MetaCyc, so a group may be only a fragment of its pathway.

- D-Ribulose5-phosphate → Formate + H+ + 3-4-dihydroxy-2-butanone4-phosphate in the cytosol. D-ribulose 5-phosphate formate-lyase (L-3,4-dihydroxybutan-2-one 4-phosphate-forming) (EC 4.1.99.12), encoded by 2608.
- 4--1-D-Ribitylamino-5-aminouracil + 3-4-dihydroxy-2-butanone4-phosphate → 2 H2O + Phosphate + H+ + 6-7-Dimethyl-8--1-D-ribityllumazine in the cytosol. 5-amino-6-(D-ribitylamino)uracil butanedionetransferase (EC 2.5.1.78), encoded by 2607.
- H+ + 2 6-7-Dimethyl-8--1-D-ribityllumazine → Riboflavin + 4--1-D-Ribitylamino-5-aminouracil in the cytosol. 6,7-Dimethyl-8-(1-D-ribityl)lumazine:6,7-dimethyl-8-(1-D-ribityl)lumazine 2,3-butanediyltransferase (EC 2.5.1.9), encoded by 2609.
- ATP + Riboflavin → ADP + FMN + H+ in the cytosol. ATP:riboflavin 5'-phosphotransferase (EC 2.7.1.26), encoded by 2653.
- ATP + FMN → PPi + FAD in the cytosol. ATP:FMN adenylyltransferase (EC 2.7.7.2), encoded by 2653.
- 3 H2O + GTP → PPi + Formate + 3 H+ + 2,5-Diamino-6-(5'-phosphoribosylamino)-4-pyrimidineone in the cytosol. GTP 7,8-8,9-dihydrolase (diphosphate-forming) (EC 3.5.4.25), encoded by 138 or 2608.
- H2O + H+ + 2,5-Diamino-6-(5'-phosphoribosylamino)-4-pyrimidineone → NH3 + 5-Amino-6--5-phosphoribosylaminouracil in the cytosol. 2,5-Diamino-6-hydroxy-4-(5-phosphoribosylamino)-pyrimidine 2-aminohydrolase (EC 3.5.4.26), encoded by 2610.
- NADP + 5-Amino-6--5-phosphoribitylaminouracil ⇌ NADPH + H+ + 5-Amino-6--5-phosphoribosylaminouracil in the cytosol. 5-amino-6-(5-phosphoribitylamino)uracil:NADP+ 1'-oxidoreductase (EC 1.1.1.193), encoded by 2610.
- H2O + H+ + 2,5-diamino-6-ribitylamino-4(3H)-pyrimidinone 5'-phosphate → NH3 + 5-Amino-6--5-phosphoribitylaminouracil in the cytosol. 2,5-diamino-6-ribitylamino-4(3H)-pyrimidinone 5'-phosphate deaminase (EC 3.5.4.-), encoded by 2610.

Genes: 2608, 138, 2653, 2607, 2609, 2610

Subsystem: Riboflavin metabolism